Propanoate metabolism in Mycoplasmopsis arginini
Subsystem of KBase model GCF_001547975.1, a genome-scale metabolic model of Mycoplasmopsis arginini. It holds 3 reactions and 1 gene.
The model file names no subsystems; reactions are grouped by the subsystem or pathway that their identifiers have in BiGG, VMH, KEGG or MetaCyc, so a group may be only a fragment of its pathway.

- ATP + Propionate ⇌ ADP + Propionyl phosphate in the cytosol. ATP:propanoate phosphotransferase (EC 2.7.2.1, 2.7.2.15), encoded by MARG145_RS01225.
- CoA + 2-Oxobutyrate → Formate + Propionyl-CoA in the cytosol. propanoyl-CoA:formate C-propanoyltransferase (EC 2.3.1.-, 2.3.1.54), no gene assigned.
- Acetate + Acetoacetyl-CoA → Acetyl-CoA + Acetoacetate in the cytosol. Acetoacetyl-CoA:acetate CoA-transferase (EC 2.8.3.-, 2.8.3.8), no gene assigned.